One subsystem of MegaModel for ASV00004 from 2 GCFs (ModelSEED/ProjectNotebooks), a genome-scale metabolic model of an organism or community that the file does not name: 3 reactions and 3 genes.
The model file names no subsystems; reactions are grouped by the subsystem or pathway that their identifiers have in BiGG, VMH, KEGG or MetaCyc, so a group may be only a fragment of its pathway.

1. D-Fructose-6-phosphate D-erythrose-4-phosphate-lyase, EC 4.1.2.22
   D-Fructose 6-phosphate + phosphate → Acetyl phosphate + D-Erythrose 4-phosphate + H2O  (cytosol)
   Genes: g.3735.peg.1187
   MetaNetX MNXR84793

2. D-Fructose 1-Phosphate D-Glyceraldehyde-3-Phosphate-Lyase, EC 4.1.2.13
   D-Fructose 1-phosphate ⇌ Dihydroxyacetone phosphate + D-Glyceraldehyde  (cytosol)
   Genes: g.3735.peg.1410
   Rhea 30854; KEGG R02568; MetaNetX MNXR99460

3. Alpha-galactosidase (EC 3.2.1.22)
   mannotriose (beta-1,4) + H2O ⇌ D-Galactose + Melibiose  (cytosol)
   Genes: g.3735.peg.1483
   MetaNetX MNXR79744

Genes: g.3735.peg.1187, g.3735.peg.1410, g.3735.peg.1483

Subsystem: Fructose and mannose metabolism